Thiamine metabolism in Macaca mulatta
Subsystem of Path2Models BMID000000140466, a genome-scale metabolic model of Macaca mulatta. It holds 6 reactions and 4 genes.
The model assigns no subsystems; reactions are grouped by the KEGG pathway of their KEGG reaction, so a group may be only a fragment of its pathway. Arrows are two-way because the pipeline did not curate directions.

1. Thiamin-triphosphate phosphohydrolase (MNXR55944_i), EC 3.6.1.28
   Thiamin triphosphate + H2O <-> H(+) + Thiamine diphosphate + phosphate  (intracellular)
   Genes: THTPA or TPK1

2. ATP:thiamine-diphosphate phosphotransferase (MNXR55955_i), EC 2.7.4.15, 2.7.6.2
   Thiamin triphosphate + ADP <-> ATP + Thiamine diphosphate  (intracellular)
   Genes: TPK1 or THTPA

3. Thiamin diphosphate phosphohydrolase (MNXR55934_i), EC 3.6.1.15
   H2O + Thiamine diphosphate <-> H(+) + thiamine(1+) monophosphate(2-) + phosphate  (intracellular)
   Genes: NTPCR

4. ATP:thiamin-phosphate phosphotransferase (MNXR55959_i), EC 2.7.4.16
   ATP + thiamine(1+) monophosphate(2-) <-> ADP + Thiamine diphosphate  (intracellular)
   Genes: NTPCR

5. ATP:thiamine diphosphotransferase (MNXR59170_i), EC 2.7.6.2
   H(+) + AMP + Thiamine diphosphate <-> ATP + Thiamine  (intracellular)
   Genes: TPK1

6. L-cysteine:[ThiI] sulfurtransferase (MNXR48815_i), EC 2.8.1.7
   L-cysteine zwitterion + [Enzyme]-cysteine <-> L-alanine zwitterion + [Enzyme]-S-sulfanylcysteine  (intracellular)
   Genes: NFS1

Genes: THTPA, TPK1, NTPCR, NFS1